bin_148 (David-Lee86/min-com-choc): adenosylcobalamin biosynthesis from adenosylcobinamide-GDP I
Organism: an organism or community that the file does not name
3 reactions and 6 genes.

1. Nicotinate-nucleotide:dimethylbenzimidazole
   β-nicotinate D-ribonucleotide + 5,6-dimethylbenzimidazole → α-ribazole 5'-phosphate + nicotinate + H+  (cytosol)
   Genes: bin_148_contig14_124971_125969_-

2. CobS
   adenosylcobinamide-GDP + α-ribazole 5'-phosphate → adenosylcobalamin 5'-phosphate + GMP + H+  (cytosol)
   Genes: (bin_148_contig14_124106_124384_-) or (bin_148_contig14_124345_124974_-)

3. CobC
   adenosylcobalamin 5'-phosphate + H2O → adenosylcobalamin + phosphate  (cytosol)
   Genes: (bin_148_contig17_32508_32747_-) or (bin_148_contig17_32887_33327_-) or (bin_148_contig8_131233_131970_-)

Genes: bin_148_contig14_124971_125969_-, bin_148_contig14_124106_124384_-, bin_148_contig14_124345_124974_-, bin_148_contig17_32508_32747_-, bin_148_contig17_32887_33327_-, bin_148_contig8_131233_131970_-